One subsystem of Carnobacterium_maltaromaticum_S47_bc42_testmultiplegenomes (TheMEMOLab/SalmonMicrobialGenomeAtlas_SMGA), a genome-scale metabolic model of Carnobacterium maltaromaticum: 3 reactions and 3 genes.
The model file names no subsystems; reactions are grouped by the subsystem or pathway that their identifiers have in BiGG, VMH, KEGG or MetaCyc, so a group may be only a fragment of its pathway.

1. glutamate racemase, EC 5.1.1.3
   L-Glutamate ⇌ D-Glutamate  (cytosol)
   Genes: Carnobacterium_maltaromaticum_S47_bc42__testmultiplegenomes.RAST.CDS.2535 or Carnobacterium_maltaromaticum_S47_bc42__testmultiplegenomes.RAST.CDS.2534

2. UDP N acetylmuramoyl L alanine D glutamate ligaseADP forming, EC 6.3.2.9
   ATP + D-Glutamate + UDP-N-acetylmuramoyl-L-alanine → ADP + Phosphate + H+ + UDP-N-acetylmuramoyl-L-alanyl-D-glutamate  (cytosol)
   Genes: unknown gene

3. UDP N acetylmuramate L alanine ligase ADP forming, EC 6.3.2.8
   ATP + L-Alanine + UDP-N-acetylmuramate → ADP + Phosphate + H+ + UDP-N-acetylmuramoyl-L-alanine  (cytosol)
   Genes: Carnobacterium_maltaromaticum_S47_bc42__testmultiplegenomes.RAST.CDS.1334

Genes: Carnobacterium_maltaromaticum_S47_bc42__testmultiplegenomes.RAST.CDS.2535, Carnobacterium_maltaromaticum_S47_bc42__testmultiplegenomes.RAST.CDS.2534, Carnobacterium_maltaromaticum_S47_bc42__testmultiplegenomes.RAST.CDS.1334

Subsystem: D-Glutamine and D-glutamate metabolism